Cysteine Metabolism in Helicobacter pylori 26695
Subsystem of bigg_iIT341-sbml3 (dengxiao01/model_contorl), a genome-scale metabolic model of Helicobacter pylori 26695. It holds 5 reactions and 1 gene.
The model file names no subsystems; reactions are grouped by the subsystem or pathway that their identifiers have in BiGG, VMH, KEGG or MetaCyc, so a group may be only a fragment of its pathway.

- hydrogen sulfide + 3 NADP(+) + 3 H2O ⇌ 4 H(+) + sulfite + 3 NADPH in the cytoplasm. mnxr104650c3 (EC 1.8.1.2, 1.8.2.2), no gene assigned. Rhea 13801, 13802; KEGG R00858; MetaNetX MNXR104650.
- 3'-phosphoadenylyl sulfate + Thioredoxin → adenosine 3',5'-bisphosphate + sulfite + thioredoxin disulfide in the cytoplasm. mnxr145903c3 (EC 1.8.4.8), no gene assigned. MetaNetX MNXR145903.
- adenosine 3',5'-bisphosphate + H2O → AMP + phosphate in the cytoplasm. mnxr190736c3 (EC 3.1.3.7, 3.1.3.97), no gene assigned. Rhea 10040, 10041; KEGG R00188; MetaNetX MNXR190736.
- GTP + ATP + sulfate + H2O → adenosine 5'-phosphosulfate + GDP + diphosphate + phosphate in the cytoplasm. mnxr189852c3 (EC 2.7.7.4), no gene assigned. MetaNetX MNXR189852.
- hydrogen sulfide + O-acetyl-L-serine → acetate + L-cysteine in the cytoplasm. mnxr97007c3 (EC 2.5.1.47, 2.5.1.65), encoded by cysM;cysK;HP_0107. Rhea 14829, 14830; KEGG R00897; MetaNetX MNXR97007.